Pyruvate metabolism in Acinetobacter baumannii strain 509170.6
Subsystem of iCN718 strain model 509170.6, a genome-scale metabolic model of Acinetobacter baumannii strain 509170.6. It holds 17 reactions and 19 genes.

- L-Malate + NAD+ -> CO2 + NADH + Pyruvate in the cytosol. Malic enzyme (NAD) (EC 1.1.1.38, 1.1.1.39), encoded by ABAYE1138.
- ATP C10H12N5O13P3 + H2O + Pyruvate -> AMP C10H12N5O7P + 2 H+ + Phosphoenolpyruvate + Phosphate in the cytosol. Phosphoenolpyruvate synthase (EC 2.7.9.2), encoded by ABAYE1391.
- CO2 + H2O + Phosphoenolpyruvate -> H+ + Oxaloacetate + Phosphate in the cytosol. Phosphoenolpyruvate carboxylase (EC 4.1.1.31), encoded by ABAYE0028.
- GTP C10H12N5O14P3 + Oxaloacetate <-> CO2 + GDP C10H12N5O11P2 + Phosphoenolpyruvate in the cytosol. Phosphoenolpyruvate carboxykinase (GTP) (EC 4.1.1.32), encoded by ABAYE0818.
- ITP C10H11N4O14P3 + Oxaloacetate <-> CO2 + IDP C10H11N4O11P2 + Phosphoenolpyruvate in the cytosol. ITPOXAL, no gene assigned.
- D-Lactate + NAD+ <-> H+ + NADH + Pyruvate in the cytosol. D-lactate dehydrogenase (EC 1.1.1.28), encoded by ABAYE3796.
- L-Lactate + NAD+ <-> H+ + NADH + Pyruvate in the cytosol. L-lactate dehydrogenase (EC 1.1.1.27), encoded by lldD [ABAYE3797].
- CO2 + Pyruvate <-> Enol-oxaloacetate in the cytosol. L24DC, encoded by ABAYE1027.
- L-Malate + NADP+ -> CO2 + NADPH + Pyruvate in the cytosol. Malic enzyme (NADP) (EC 1.1.1.40), encoded by ABAYE1138.
- Acetaldehyde + H2O + NADP+ <-> Acetate + 2 H+ + NADPH in the cytosol. Aldehyde dehydrogenase (acetaldehyde, NADP) (EC 1.2.1.-, 1.2.1.4, 1.2.1.5), encoded by ABAYE1028 or ABAYE1460.
- Acetate + ATP C10H12N5O13P3 <-> Acetyl-adenylate + Diphosphate in the cytosol. AADb, encoded by ABAYE0179 or ABAYE1413 or ABAYE3766.
- Acetyl-adenylate + CoA <-> Acetyl-CoA + AMP C10H12N5O7P in the cytosol. AADa, encoded by ABAYE0179 or ABAYE1413 or ABAYE3766.
- Acetyl-CoA + Phosphate <-> Acetyl phosphate + CoA in the cytosol. Phosphotransacetylase (EC 2.3.1.8), encoded by ABAYE1138 or ABAYE3283.
- 2 Acetyl-CoA -> Acetoacetyl-CoA + CoA in the cytosol. Acetyl-CoA C-acetyltransferase (EC 2.3.1.9), encoded by ABAYE0629 or ABAYE0638.
- Hydroxy ethyl Thiamin diphosphate + Lipoamide C8H15NOS2 <-> S-Acetyldihydrolipoamide + Thiamine diphosphate in the cytosol. 2-alpha-Hydroxyethylthiamine diphosphate lipoamide, encoded by ABAYE0157.
- Reduced glutathione + Methylglyoxal <-> (R)-S-Lactoylglutathione in the cytosol. Lactoylglutathione lyase (EC 4.4.1.5), encoded by ABAYE1052.
- H2O + (R)-S-Lactoylglutathione -> Reduced glutathione + H+ + D-Lactate in the cytosol. Hydroxyacylglutathione hydrolase (EC 3.1.2.6), encoded by ABAYE1362 or ABAYE1940.